Organism: Saccharomyces cerevisiae S288C
Source: YMDB

Proteins
Probable 1-acyl-sn-glycerol-3-phosphate acyltransferase (SLC1, YDL052C, P33333); Glycerol-3-phosphate O-acyltransferase 1 (GPT1, YBL011W, P32784); Glycerol-3-phosphate O-acyltransferase 2 (GPT2, YKR067W, P36148); Lysophospholipid acyltransferase (ALE1, YOR175C, Q08548); CDP-diacylglycerol--glycerol-3-phosphate 3-phosphatidyltransferase (PGS1, YCL004W, P25578); Phosphatidate cytidylyltransferase (CDS1, YBR029C, P38221); Cardiolipin synthase (CRD1, YDL142C, Q07560); Lipase 5 (TGL5, YOR081C, Q12043); Lipase 4 (TGL4, YKR089C, P36165); Phosphatidylglycerophosphatase GEP4, mitochondrial (GEP4, YHR100C, P38812); Taz1p (N1NWI7); Cld1p (N1P9W4); Mitochondrial distribution and morphology protein 35 (MDM35, YKL053C-A, O60200); Mitochondrial distribution and morphology protein 10 (MDM10, YAL010C, P18409); Maintenance of mitochondrial morphology protein 1 (MMM1, YLL006W, P41800); Mitochondrial distribution and morphology protein 34 (MDM34, YGL219C, P53083); Phosphatidate cytidylyltransferase, mitochondrial (TAM41, YGR046W, P53230); Protein UPS1, mitochondrial (UPS1, YLR193C, Q05776); Lysophosphatidic acid:oleoyl-CoA acyltransferase 1 (LOA1, YPR139C, Q06508); Mitochondrial distribution and morphology protein 12 (MDM12, YOL009C, Q92328)

Metabolites
Coenzyme A; Glycerol 3-phosphate; Pyrophosphate; LPA(16:0/0:0); Cytidine triphosphate; Palmityl-CoA; Dihydroxyacetone phosphate; Cytidine monophosphate; NADPH; NADP; hexadec-2-enoyl-CoA; palmitoyl-CoA; hydron; water; phosphate; PA(16:0/16:1(9Z)); CL(14:1(11Z)/15:0/15:0/24:1(9Z)); 1-MLCL(0:0/16:0/16:0/16:0); 2-MLCL(16:0/16:0/16:0/0:0); CDP-DG(14:1(11Z)/15:0); CDP-DG(15:0/24:1(9Z)); PA(14:1(11Z)/15:0); PGP(16:0/16:0); PG(16:0/16:0); Glycerone phosphate

Reactions of these enzymes among the pathway's metabolites
1. PA(14:1(11Z)/15:0) + Hydrogen Ion + Cytidine triphosphate => Pyrophosphate + CDP-DG(14:1(11Z)/15:0); enzyme: Phosphatidate cytidylyltransferase (CDS1), Phosphatidate cytidylyltransferase, mitochondrial (TAM41)
2. CDP-DG(14:1(11Z)/15:0) + Glycerol 3-phosphate => PGP(16:0/16:0) + Hydrogen Ion + Cytidine monophosphate; enzyme: CDP-diacylglycerol--glycerol-3-phosphate 3-phosphatidyltransferase (PGS1)
3. PGP(16:0/16:0) + water => phosphate + PG(16:0/16:0); enzyme: Phosphatidylglycerophosphatase GEP4, mitochondrial (GEP4)
4. PG(16:0/16:0) + CDP-DG(15:0/24:1(9Z)) => Cytidine monophosphate + Hydrogen Ion + CL(14:1(11Z)/15:0/15:0/24:1(9Z)); enzyme: Cardiolipin synthase (CRD1)
5. CL(14:1(11Z)/15:0/15:0/24:1(9Z)) => 1-MLCL(0:0/16:0/16:0/16:0); enzyme: Cld1p (N1P9W4)
6. 2-MLCL(16:0/16:0/16:0/0:0) => CL(14:1(11Z)/15:0/15:0/24:1(9Z)); enzyme: Taz1p (N1NWI7)

Pathway: Cardiolipin Biosynthesis CL(14:1(11Z)/15:0/15:0/24:1(9Z)) (PW009699)